A KEGG organism pathway
Organism: Streptococcus thermophilus LMD-9 (Prokaryotes > Bacteria > Bacilli > Streptococcus)
The steps and any description are KEGG's general ones. This genome's genes are matched to them by orthology.

Reaction sequence 1
1. D-Glucose 1-phosphate => dTDP-glucose. dTTP + D-Glucose 1-phosphate <=> Diphosphate + dTDP-glucose (R02328, EC 2.7.7.24). Catalysed by glucose-1-phosphate thymidylyltransferase: STER_1224.
2. dTDP-glucose => dTDP-4-oxo-6-deoxy-D-glucose. dTDP-glucose <=> dTDP-4-oxo-6-deoxy-D-glucose + H2O (R06513, EC 4.2.1.46). Catalysed by dTDP-glucose 4,6-dehydratase: STER_1222.
3. dTDP-4-oxo-6-deoxy-D-glucose <=> dTDP-4-dehydro-beta-L-rhamnose (R06514, EC 5.1.3.13). Catalysed by dTDP-4-dehydrorhamnose 3,5-epimerase: STER_1223, STER_0656.
4. dTDP-4-dehydro-beta-L-rhamnose => dTDP-L-rhamnose. dTDP-L-rhamnose + NADP+ <=> dTDP-4-dehydro-beta-L-rhamnose + NADPH + H+ (R02777, EC 1.1.1.133). Catalysed by dTDP-4-dehydrorhamnose reductase: STER_1444.

Further reactions
* D-Glucose 1-phosphate <=> D-Glucose 6-phosphate (R08639, EC 5.4.2.2). Catalysed by phosphoglucomutase: STER_0833.
* 1D-myo-Inositol 3-phosphate => myo-Inositol. 1D-myo-Inositol 3-phosphate + H2O <=> myo-Inositol + Orthophosphate (R01187, EC 3.1.3.25). Catalysed by myo-inositol-1(or 4)-monophosphatase: STER_1004.
* D-Glucose => D-Glucose 6-phosphate. ATP + D-Glucose <=> ADP + D-Glucose 6-phosphate (R00299, EC 2.7.1.2). Catalysed by glucokinase: STER_0770.

This pathway is Streptomycin biosynthesis - Streptococcus thermophilus LMD-9.
KEGG pathway ste00521
Class: Metabolism > Biosynthesis of other secondary metabolites

Modules complete in this genome
* dTDP-L-Rha biosynthesis, Glc-1P => dTDP-L-Rha (M00793)
